One subsystem of SRR9274852.asm1 (Gibbons-Lab/2021_microbiome_course_data), a genome-scale metabolic model of an organism or community that the file does not name: 13 reactions and 15 genes.
The model file names no subsystems; reactions are grouped by the subsystem or pathway that their identifiers have in BiGG, VMH, KEGG or MetaCyc, so a group may be only a fragment of its pathway.

1. Acetate kinase, EC 2.7.2.1, 2.7.2.15
   Acetate + ATP ⇌ Acetyl phosphate + ADP  (cytosol)
   Genes: k141_18_12 or k141_24_122

2. Phosphotransacetylase, EC 2.3.1.8
   Acetyl-CoA + Phosphate ⇌ Acetyl phosphate + CoA  (cytosol)
   Genes: k141_24_123

3. Alcohol dehydrogenase (L-lactaldehyde), EC 1.1.1.21, 1.1.1.6, 1.1.1.78
   L-Lactaldehyde + NAD+ ⇌ H+ + Methylglyoxal + NADH  (cytosol)
   Genes: k141_18_20 or k141_37_6

4. PANO
   H2O + Methylglyoxal + NAD+ → 2 H+ + NADH + Pyruvate  (cytosol)
   Genes: k141_18_32

5. D3AIBT
   D-3-Amino-isobutanoate + Pyruvate ⇌ 2-Methyl-3-oxopropanoate + L-Alanine  (cytosol)

6. Pyruvate formate lyase, EC 2.3.1.54
   CoA + Pyruvate → Acetyl-CoA + Formate  (cytosol)
   Genes: k141_25_13 or (k141_25_13 and k141_25_14)

7. Acetaldehyde dehydrogenase (acetylating), EC 1.2.1.10
   Acetaldehyde + CoA + NAD+ ⇌ Acetyl-CoA + H+ + NADH  (cytosol)
   Genes: k141_17_24

8. Aldose reductase (acetol)
   Acetol cytosol + H+ + NADPH → (S)-Propane-1,2-diol + NADP+  (cytosol)
   Genes: k141_17_24 or k141_26_152

9. D-Lactaldehyde NAD+ oxidoreductase (glutathione-formylating)
   Reduced glutathione + D-Lactaldehyde + NAD+ ⇌ H+ + (R)-S-Lactoylglutathione + NADH  (cytosol)
   Genes: k141_37_6

10. Lactate racemase, EC 5.1.2.1
   L-Lactate ⇌ D-Lactate  (cytosol)
   Genes: k141_26_136

11. Sodium transport out via ABC system, EC 3.6.3.15, 3.6.3.7
   ATP [cytosol] + H2O [cytosol] + Sodium [cytosol] → ADP [cytosol] + H+ [cytosol] + Sodium [extracellular space] + Phosphate [cytosol]
   Genes: k141_34_32

12. Alcohol dehydrogenase  reverse rxn  acetaldehyde   ethanol, EC 1.1.1.1, 1.1.1.71
   Acetaldehyde + H+ + NADH ⇌ Ethanol + NAD+  (cytosol)
   Genes: k141_24_5 or k141_37_6 or k141_45_26

13. Alcohol dehydrogenase (ethanol), EC 1.1.1.1, 1.1.1.71
   Ethanol + NAD+ ⇌ Acetaldehyde + H+ + NADH  (cytosol)
   Genes: k141_17_24 or k141_24_5 or k141_37_6 or k141_42_30 or k141_45_26

Subsystem: Pyruvate metabolism